One subsystem of 1780380.0 (lanl/friendlyNets), a genome-scale metabolic model of Eubacteriaceae bacterium CHKCI004: 10 reactions and 6 genes.
The model file names no subsystems; reactions are grouped by the subsystem or pathway that their identifiers have in BiGG, VMH, KEGG or MetaCyc, so a group may be only a fragment of its pathway.

1. ATP:pantothenate 4'-phosphotransferase, EC 2.7.1.33
   PAN + ATP -> ADP + H+ + 4-phosphopantothenate  (cytosol)
   Genes: MCL1802810.1 or MCL1803103.1

2. (R)-4'-Phosphopantothenate:L-cysteine ligase, EC 6.3.2.5
   CTP + L-Cysteine + 4-phosphopantothenate -> (R)-4'-Phosphopantothenoyl-L-cysteine + PPi + CMP + 2 H+  (cytosol)
   Genes: MCL1802302.1

3. N-[(R)-4'-Phosphopantothenoyl]-L-cysteine carboxy-lyase, EC 4.1.1.36
   H+ + (R)-4'-Phosphopantothenoyl-L-cysteine -> CO2 + Phosphopantetheine  (cytosol)
   Genes: MCL1802302.1

4. ATP:pantetheine-4'-phosphate adenylyltransferase, EC 2.7.7.3
   Phosphopantetheine + ATP -> PPi + Dephospho-CoA  (cytosol)
   Genes: MCL1802530.1

5. ATP:dephospho-CoA 3'-phosphotransferase, EC 2.7.1.24
   Dephospho-CoA + ATP -> ADP + CoA + H+  (cytosol)
   Genes: MCL1802677.1

6. (R)-4'-Phosphopantothenate:L-cysteine ligase, EC 6.3.2.5, 6.3.2.51
   ATP + L-Cysteine + 4-phosphopantothenate -> PPi + AMP + 2 H+ + (R)-4'-Phosphopantothenoyl-L-cysteine  (cytosol)
   Genes: MCL1802302.1

7. ATP:pantothenate 4'-phosphotransferase, EC 2.7.1.33
   N-Pantothenoylcysteine + ATP -> ADP + H+ + (R)-4'-Phosphopantothenoyl-L-cysteine  (cytosol)
   Genes: MCL1803103.1

8. (R)-Pantoate:NADP+ 2-oxidoreductase, EC 1.1.1.169
   Pantoate + NADP <-> 2-Dehydropantoate + NADPH + H+  (cytosol)
   Genes: MCL1802355.1

9. ATP:pantothenate 4'-phosphotransferase, EC 2.7.1.33, 2.7.1.34
   Pantetheine + ATP -> ADP + H+ + Phosphopantetheine  (cytosol)
   Genes: MCL1803103.1 or MCL1802810.1

10. CoA:apo-[acyl-carrier-protein] pantetheinephosphotransferase, EC 2.7.8.-, 2.7.8.7
   CoA + apo-ACP -> Adenosine 3-5-bisphosphate + ACP  (cytosol)

Subsystem: Pantothenate and CoA biosynthesis